Lactobacillus plantarum strain FBR4 (Tjmoutinho/Lactobacillus): Lysine degradation
Organism: Lactiplantibacillus plantarum
3 reactions and 2 genes.
The model file names no subsystems; reactions are grouped by the subsystem or pathway that their identifiers have in BiGG, VMH, KEGG or MetaCyc, so a group may be only a fragment of its pathway.

1. L-3-Aminobutyryl-CoA ammonia-lyase, EC 4.3.1.14
   L-3-Aminobutyryl-CoA <-> NH3 + H+ + Crotonyl-CoA  (cytosol)
   Genes: 1590_._197_._peg_._776

2. 6-Amino-2-oxohexanoate cyclation
   2-Oxo-6-aminocaproate -> H2O + H+ + delta1-Piperideine-2-carboxylate  (cytosol)

3. N2-(D-1-carboxylethyl)-L-lysine:NADP+ oxidoreductase (L-lysine-forming), EC 1.5.1.16
   H2O + NADP + Lysopine <-> NADPH + Pyruvate + L-Lysine + H+  (cytosol)
   Genes: 1590_._197_._peg_._3140

Genes: 1590_._197_._peg_._776, 1590_._197_._peg_._3140